One subsystem of KBase model GCF_000341395.1, a genome-scale metabolic model of Desulfocapsa sulfexigens DSM 10523: 3 reactions and 3 genes.
The model file names no subsystems; reactions are grouped by the subsystem or pathway that their identifiers have in BiGG, VMH, KEGG or MetaCyc, so a group may be only a fragment of its pathway.

reaction | equation | compartment | EC | gene rule | PMID
UDP-N-acetylmuramate:L-alanine ligase (ADP-forming) | ATP + L-Alanine + UDP-MurNAc -> ADP + Phosphate + H+ + UDP-N-acetylmuramoyl-L-alanine | cytosol | 6.3.2.8 | UWK_RS17285 | -
UDP-N-acetylmuramoyl-L-alanine:D-glutamate ligase(ADP-forming) | ATP + D-Glutamate + UDP-N-acetylmuramoyl-L-alanine -> ADP + Phosphate + H+ + UDP-N-acetylmuramoyl-L-alanyl-D-glutamate | cytosol | 6.3.2.9 | UWK_RS17295 | -
glutamate racemase | L-Glutamate <-> D-Glutamate | cytosol | 5.1.1.3 | UWK_RS10650 | -

Genes: UWK_RS17285, UWK_RS17295, UWK_RS10650

Subsystem: D-Glutamine and D-glutamate metabolism